Generated by homology with MetaCyc database (JunGeng/Microbiota-D3): C4 photosynthetic carbon assimilation cycle, NAD-ME type
Organism: Streptococcus gallolyticus subsp. gallolyticus DSM 16831
3 reactions and 4 genes.

1. alanine aminotransferase;alanine:2-oxoglutarate aminotransferase;alanine transaminase;glutamatemdashpyruvate aminotransferase;L-alanine:2-oxoglutarate aminotransferase, EC 2.6.1.2
   2-oxoglutarate + L-alanine <=> L-glutamate + pyruvate  (system)
   Genes: FOC63_RS02060 [WP_009854868.1]

2. aspartate aminotransferase;aspartate transaminase, EC 2.6.1.1
   2-oxoglutarate + L-aspartate <=> L-glutamate + oxaloacetate  (system)
   Genes: FOC63_RS00460 [WP_009854580.1] or WP_077497137.1

3. phosphoenolpyruvate carboxylase, EC 4.1.1.31
   hydrogencarbonate + phosphoenolpyruvate => oxaloacetate + phosphate  (system)
   Genes: WP_013643289.1

Genes: FOC63_RS02060, FOC63_RS00460, WP_077497137.1, WP_013643289.1